Synthesis and degradation of ketone bodies in Lactobacillus plantarum (strain JDM1)
Subsystem of Path2Models BMID000000141915, a genome-scale metabolic model of Lactobacillus plantarum (strain JDM1). It holds 3 reactions and 2 genes.
The model assigns no subsystems; reactions are grouped by the KEGG pathway of their KEGG reaction, so a group may be only a fragment of its pathway. Arrows are two-way because the pipeline did not curate directions.

- H(+) + acetoacetate ⇌ CO(2) + acetone in the intracellular. Acetoacetate carboxy-lyase (acetone-forming) (EC 4.1.1.4), encoded by JDM1_0071. KEGG R01366.
- H(+) + CoA + (3S)-3-hydroxy-3-methylglutaryl-CoA(5-) ⇌ acetoacetyl-CoA(4-) + H2O + acetyl-CoA(4-) in the intracellular. acetyl-CoA:acetoacetyl-CoA C-acetyltransferase (thioester-hydrolysing, carboxymethyl-forming) (EC 2.3.3.10, 4.1.3.5), encoded by JDM1_1727. KEGG R01978.
- acetoacetate + acetyl-CoA(4-) ⇌ (3S)-3-hydroxy-3-methylglutaryl-CoA(5-) in the intracellular. (S)-3-hydroxy-3-methylglutaryl-CoA acetoacetate-lyase (acetyl-CoA-forming) (EC 4.1.3.4), no gene assigned. KEGG R01360.

Genes: JDM1_1727, JDM1_0071